A KEGG organism pathway
Organism: Melaminivora jejuensis (Prokaryotes > Bacteria > Betaproteobacteria > Melaminivora) (part 1 of 2)
Derived from the reference map by orthology, which does not show that the pathway is active here.

Reaction sequence 1
1. Pyruvate <=> (S)-2-Acetolactate. (S)-2-Acetolactate + CO2 <=> 2 Pyruvate (R00226, EC 2.2.1.6). Catalysed by acetolactate synthase I/II/III large subunit: LVC68_03745, LVC68_07130, LVC68_08620; acetolactate synthase I/III small subunit: ilvN (LVC68_07135).
2. (S)-2-Acetolactate <=> 3-Hydroxy-3-methyl-2-oxobutanoic acid (R05071, EC 1.1.1.86). Catalysed by ketol-acid reductoisomerase: ilvC (LVC68_07140).
3. 3-Hydroxy-3-methyl-2-oxobutanoic acid <=> (R)-2,3-Dihydroxy-3-methylbutanoate. (R)-2,3-Dihydroxy-3-methylbutanoate + NADP+ <=> 3-Hydroxy-3-methyl-2-oxobutanoic acid + NADPH + H+ (R04440, EC 1.1.1.86). Catalysed by ketol-acid reductoisomerase: ilvC.
Alternative to steps 2-3: (S)-2-Acetolactate => (R)-2,3-Dihydroxy-3-methylbutanoate. (R)-2,3-Dihydroxy-3-methylbutanoate + NADP+ <=> (S)-2-Acetolactate + NADPH + H+ (R04439, EC 1.1.1.86). Catalysed by ketol-acid reductoisomerase: ilvC.
4. (R)-2,3-Dihydroxy-3-methylbutanoate <=> 3-Methyl-2-oxobutanoic acid. (R)-2,3-Dihydroxy-3-methylbutanoate <=> 3-Methyl-2-oxobutanoic acid + H2O (R04441, EC 4.2.1.9). Catalysed by dihydroxy-acid dehydratase: ilvD (LVC68_10560).
5. 3-Methyl-2-oxobutanoic acid <=> L-Valine. L-Valine + 2-Oxoglutarate <=> 3-Methyl-2-oxobutanoic acid + L-Glutamate (R01214, EC 2.6.1.42). Catalysed by branched-chain amino acid aminotransferase: LVC68_00855.
6. New starting compound: 2-Oxobutanoate <=> (S)-2-Aceto-2-hydroxybutanoate. Pyruvate + 2-Oxobutanoate <=> (S)-2-Aceto-2-hydroxybutanoate + CO2 (R08648, EC 2.2.1.6). Catalysed by acetolactate synthase I/II/III large subunit: LVC68_03745, LVC68_07130, LVC68_08620; acetolactate synthase I/III small subunit: ilvN.
7. (S)-2-Aceto-2-hydroxybutanoate <=> (R)-3-Hydroxy-3-methyl-2-oxopentanoate (R05069, EC 1.1.1.86). Catalysed by ketol-acid reductoisomerase: ilvC.
8. (R)-3-Hydroxy-3-methyl-2-oxopentanoate <=> (R)-2,3-Dihydroxy-3-methylpentanoate. (R)-2,3-Dihydroxy-3-methylpentanoate + NADP+ <=> (R)-3-Hydroxy-3-methyl-2-oxopentanoate + NADPH + H+ (R05068, EC 1.1.1.86). Catalysed by ketol-acid reductoisomerase: ilvC.
9. (R)-2,3-Dihydroxy-3-methylpentanoate <=> (S)-3-Methyl-2-oxopentanoic acid. (R)-2,3-Dihydroxy-3-methylpentanoate <=> (S)-3-Methyl-2-oxopentanoic acid + H2O (R05070, EC 4.2.1.9). Catalysed by dihydroxy-acid dehydratase: ilvD.
10. (S)-3-Methyl-2-oxopentanoic acid <=> L-Isoleucine. L-Isoleucine + 2-Oxoglutarate <=> (S)-3-Methyl-2-oxopentanoic acid + L-Glutamate (R02199, EC 2.6.1.42). Catalysed by branched-chain amino acid aminotransferase: LVC68_00855.

Reaction sequence 2
1. L-Glutamate <=> L-Glutamyl-tRNA(Glu). tRNA(Glu) + L-Glutamate + ATP <=> L-Glutamyl-tRNA(Glu) + Diphosphate + AMP (R05578, EC 6.1.1.17). Catalysed by glutamyl-tRNA synthetase: gltX (LVC68_09615).
2. L-Glutamyl-tRNA(Glu) <=> (S)-4-Amino-5-oxopentanoate. L-Glutamyl-tRNA(Glu) + NADPH + H+ <=> (S)-4-Amino-5-oxopentanoate + tRNA(Glu) + NADP+ (R04109, EC 1.2.1.70). Catalysed by glutamyl-tRNA reductase: hemA (LVC68_13085).
3. (S)-4-Amino-5-oxopentanoate <=> 5-Aminolevulinate. 5-Aminolevulinate <=> (S)-4-Amino-5-oxopentanoate (R02272, EC 5.4.3.8). Catalysed by glutamate-1-semialdehyde 2,1-aminomutase: hemL (LVC68_03325).
4. 5-Aminolevulinate <=> Porphobilinogen. 2 5-Aminolevulinate <=> Porphobilinogen + 2 H2O (R00036, EC 4.2.1.24). Catalysed by porphobilinogen synthase: hemB (LVC68_01205).
5. Porphobilinogen <=> Hydroxymethylbilane. 4 Porphobilinogen + H2O <=> Hydroxymethylbilane + 4 Ammonia (R00084, EC 2.5.1.61). Catalysed by hydroxymethylbilane synthase: hemC (LVC68_12895).
6. Hydroxymethylbilane <=> Uroporphyrinogen III. Hydroxymethylbilane <=> Uroporphyrinogen III + H2O (R03165, EC 4.2.1.75). Catalysed by uroporphyrinogen III methyltransferase / synthase: LVC68_12905.
7. Uroporphyrinogen III <=> Coproporphyrinogen III. Uroporphyrinogen III <=> Coproporphyrinogen III + 4 CO2 (R03197, EC 4.1.1.37). Catalysed by uroporphyrinogen decarboxylase: hemE (LVC68_15230).
8. Coproporphyrinogen III <=> Protoporphyrinogen IX. Coproporphyrinogen III + Oxygen <=> Protoporphyrinogen IX + 2 CO2 + 2 H2O (R03220, EC 1.3.3.3). Catalysed by coproporphyrinogen III oxidase: hemF (LVC68_07035). Alternatively: Coproporphyrinogen III + 2 S-Adenosyl-L-methionine <=> Protoporphyrinogen IX + 2 CO2 + 2 L-Methionine + 2 5'-Deoxyadenosine (R06895, EC 1.3.98.3). Catalysed by oxygen-independent coproporphyrinogen III oxidase: hemN (LVC68_07710).
9. Protoporphyrinogen IX => Protoporphyrin. Protoporphyrinogen IX + 3 Acceptor <=> Protoporphyrin + 3 Reduced acceptor (R12605, EC 1.3.99.-). Catalysed by protoporphyrinogen IX oxidase: LVC68_01210.
10. Protoporphyrin <=> Heme. Protoporphyrin + Fe2+ <=> Heme + 2 H+ (R00310, EC 4.98.1.1). Catalysed by protoporphyrin/coproporphyrin ferrochelatase: hemH (LVC68_12225).

Reaction sequence 3 (genes listed for only part of it)
1. 5-Phospho-alpha-D-ribose 1-diphosphate <=> 1-(5-Phospho-D-ribosyl)-ATP. 1-(5-Phospho-D-ribosyl)-ATP + Diphosphate <=> ATP + 5-Phospho-alpha-D-ribose 1-diphosphate (R01071, EC 2.4.2.17). Catalysed by ATP phosphoribosyltransferase: hisG (LVC68_13345); ATP phosphoribosyltransferase regulatory subunit: LVC68_10735.
2. 1-(5-Phospho-D-ribosyl)-ATP <=> Phosphoribosyl-AMP. 1-(5-Phospho-D-ribosyl)-ATP + H2O <=> Phosphoribosyl-AMP + Diphosphate (R04035, EC 3.6.1.31). Catalysed by phosphoribosyl-ATP pyrophosphohydrolase: LVC68_13305.
3. Phosphoribosyl-AMP <=> 5-(5-Phospho-D-ribosylaminoformimino)-1-(5-phosphoribosyl)-imidazole-4-carboxamide. Phosphoribosyl-AMP + H2O <=> 5-(5-Phospho-D-ribosylaminoformimino)-1-(5-phosphoribosyl)-imidazole-4-carboxamide (R04037, EC 3.5.4.19). Catalysed by phosphoribosyl-AMP cyclohydrolase: hisI (LVC68_13310).
4. 5-(5-Phospho-D-ribosylaminoformimino)-1-(5-phosphoribosyl)-imidazole-4-carboxamide <=> N-(5'-Phospho-D-1'-ribulosylformimino)-5-amino-1-(5''-phospho-D-ribosyl)-4-imidazolecarboxamide (R04640, EC 5.3.1.16). Catalysed by phosphoribosylformimino-5-aminoimidazole carboxamide ribotide isomerase: hisA (LVC68_13320).
5. N-(5'-Phospho-D-1'-ribulosylformimino)-5-amino-1-(5''-phospho-D-ribosyl)-4-imidazolecarboxamide <=> D-erythro-1-(Imidazol-4-yl)glycerol 3-phosphate. N-(5'-Phospho-D-1'-ribulosylformimino)-5-amino-1-(5''-phospho-D-ribosyl)-4-imidazolecarboxamide + L-Glutamine <=> D-erythro-1-(Imidazol-4-yl)glycerol 3-phosphate + 1-(5'-Phosphoribosyl)-5-amino-4-imidazolecarboxamide + L-Glutamate (R04558, EC 4.3.2.10). Catalysed by imidazole glycerol-phosphate synthase subunit HisF: hisF (LVC68_13315); imidazole glycerol-phosphate synthase subunit HisH: hisH (LVC68_13325).
6. D-erythro-1-(Imidazol-4-yl)glycerol 3-phosphate <=> 3-(Imidazol-4-yl)-2-oxopropyl phosphate. D-erythro-1-(Imidazol-4-yl)glycerol 3-phosphate <=> 3-(Imidazol-4-yl)-2-oxopropyl phosphate + H2O (R03457, EC 4.2.1.19). Catalysed by imidazoleglycerol-phosphate dehydratase: hisB (LVC68_13330).
7. 3-(Imidazol-4-yl)-2-oxopropyl phosphate <=> L-Histidinol phosphate. L-Histidinol phosphate + 2-Oxoglutarate <=> 3-(Imidazol-4-yl)-2-oxopropyl phosphate + L-Glutamate (R03243, EC 2.6.1.9). Catalysed by histidinol-phosphate aminotransferase: LVC68_08640, hisC (LVC68_13335).
8. L-Histidinol phosphate <=> L-Histidinol. Reaction R03013. No gene is listed for this step.
9. L-Histidinol <=> L-Histidinal. L-Histidinol + NAD+ <=> L-Histidinal + NADH + H+ (R03012, EC 1.1.1.23). Catalysed by histidinol dehydrogenase: hisD (LVC68_13340).
10. L-Histidinal <=> L-Histidine. L-Histidinal + H2O + NAD+ <=> L-Histidine + NADH + H+ (R01163, EC 1.1.1.23). Catalysed by histidinol dehydrogenase: hisD.

Reaction sequence 4
1. Phosphoenolpyruvate + D-Erythrose 4-phosphate <=> 2-Dehydro-3-deoxy-D-arabino-heptonate 7-phosphate. Phosphoenolpyruvate + D-Erythrose 4-phosphate + H2O <=> 2-Dehydro-3-deoxy-D-arabino-heptonate 7-phosphate + Orthophosphate (R01826, EC 2.5.1.54). Catalysed by 3-deoxy-7-phosphoheptulonate synthase: LVC68_03105, LVC68_16865.
2. 2-Dehydro-3-deoxy-D-arabino-heptonate 7-phosphate <=> 3-Dehydroquinate. 2-Dehydro-3-deoxy-D-arabino-heptonate 7-phosphate <=> 3-Dehydroquinate + Orthophosphate (R03083, EC 4.2.3.4). Catalysed by 3-dehydroquinate synthase: aroB (LVC68_13535).
3. 3-Dehydroquinate <=> 3-Dehydroshikimate. 3-Dehydroquinate <=> 3-Dehydroshikimate + H2O (R03084, EC 4.2.1.10). Catalysed by 3-dehydroquinate dehydratase II: aroQ (LVC68_06535).
4. 3-Dehydroshikimate <=> Shikimate. Shikimate + NADP+ <=> 3-Dehydroshikimate + NADPH + H+ (R02413, EC 1.1.1.25). Catalysed by shikimate dehydrogenase: aroE (LVC68_03140).
5. Shikimate <=> Shikimate 3-phosphate. ATP + Shikimate <=> ADP + Shikimate 3-phosphate (R02412, EC 2.7.1.71). Catalysed by shikimate kinase: LVC68_00665.
6. Shikimate 3-phosphate <=> 5-O-(1-Carboxyvinyl)-3-phosphoshikimate. Phosphoenolpyruvate + Shikimate 3-phosphate <=> Orthophosphate + 5-O-(1-Carboxyvinyl)-3-phosphoshikimate (R03460, EC 2.5.1.19). Catalysed by 3-phosphoshikimate 1-carboxyvinyltransferase: LVC68_07295.
7. 5-O-(1-Carboxyvinyl)-3-phosphoshikimate <=> Chorismate. 5-O-(1-Carboxyvinyl)-3-phosphoshikimate <=> Chorismate + Orthophosphate (R01714, EC 4.2.3.5). Catalysed by chorismate synthase: aroC (LVC68_12205).

Reaction sequence 5
1. Chorismate <=> Anthranilate. Chorismate + Ammonia <=> Anthranilate + Pyruvate + H2O (R00985, EC 4.1.3.27). Catalysed by anthranilate synthase component I: trpE (LVC68_01740); anthranilate synthase component II: LVC68_01750. Alternatively: Chorismate + L-Glutamine <=> Anthranilate + Pyruvate + L-Glutamate (R00986, EC 4.1.3.27). Catalysed by anthranilate synthase component I: trpE; anthranilate synthase component II: LVC68_01750.
2. Anthranilate <=> N-(5-Phospho-D-ribosyl)anthranilate. N-(5-Phospho-D-ribosyl)anthranilate + Diphosphate <=> Anthranilate + 5-Phospho-alpha-D-ribose 1-diphosphate (R01073, EC 2.4.2.18). Catalysed by anthranilate phosphoribosyltransferase: trpD (LVC68_01755).
3. N-(5-Phospho-D-ribosyl)anthranilate <=> 1-(2-Carboxyphenylamino)-1-deoxy-D-ribulose 5-phosphate (R03509, EC 5.3.1.24). Catalysed by phosphoribosylanthranilate isomerase: LVC68_11675.
4. 1-(2-Carboxyphenylamino)-1-deoxy-D-ribulose 5-phosphate <=> Indoleglycerol phosphate. 1-(2-Carboxyphenylamino)-1-deoxy-D-ribulose 5-phosphate <=> Indoleglycerol phosphate + CO2 + H2O (R03508, EC 4.1.1.48). Catalysed by indole-3-glycerol phosphate synthase: trpC (LVC68_01765).
5. Indoleglycerol phosphate <=> L-Tryptophan. L-Serine + Indoleglycerol phosphate <=> L-Tryptophan + D-Glyceraldehyde 3-phosphate + H2O (R02722, EC 4.2.1.20). Catalysed by tryptophan synthase alpha chain: trpA (LVC68_11685); tryptophan synthase beta chain: trpB (LVC68_07520), trpB (LVC68_11680).

Reaction sequence 6
1. Acetyl-CoA + Oxaloacetate <=> Citrate. Citrate + CoA <=> Acetyl-CoA + H2O + Oxaloacetate (R00351, EC 2.3.3.1, 2.3.3.5). Catalysed by citrate synthase: LVC68_06250; 2-methylcitrate synthase: prpC (LVC68_12250).
2. Citrate <=> cis-Aconitate. Citrate <=> cis-Aconitate + H2O (R01325, EC 4.2.1.3). Catalysed by aconitate hydratase: LVC68_12755; aconitate hydratase 2 / 2-methylisocitrate dehydratase: acnB (LVC68_06300).
3. cis-Aconitate <=> Isocitrate. Isocitrate <=> cis-Aconitate + H2O (R01900, EC 4.2.1.3). Catalysed by aconitate hydratase: LVC68_12755; aconitate hydratase 2 / 2-methylisocitrate dehydratase: acnB.
4. Isocitrate <=> Glyoxylate. Isocitrate <=> Succinate + Glyoxylate (R00479, EC 4.1.3.1). Catalysed by isocitrate/methylisocitrate lyase: aceA (LVC68_09840).
5. Acetyl-CoA + Glyoxylate <=> (S)-Malate. (S)-Malate + CoA <=> Acetyl-CoA + H2O + Glyoxylate (R00472, EC 2.3.3.9). Catalysed by malate synthase: LVC68_01505.
6. (S)-Malate <=> Oxaloacetate. (S)-Malate + NAD+ <=> Oxaloacetate + NADH + H+ (R00342, EC 1.1.1.37). Catalysed by malate dehydrogenase: LVC68_06285.

Reaction sequence 7
1. L-Aspartate <=> 4-Phospho-L-aspartate. ATP + L-Aspartate <=> ADP + 4-Phospho-L-aspartate (R00480, EC 2.7.2.4). Catalysed by aspartate kinase: LVC68_10450.
2. 4-Phospho-L-aspartate <=> L-Aspartate 4-semialdehyde. L-Aspartate 4-semialdehyde + Orthophosphate + NADP+ <=> 4-Phospho-L-aspartate + NADPH + H+ (R02291, EC 1.2.1.11). Catalysed by aspartate-semialdehyde dehydrogenase: asd (LVC68_11660).
3. L-Aspartate 4-semialdehyde <=> L-Homoserine. L-Homoserine + NAD+ <=> L-Aspartate 4-semialdehyde + NADH + H+ (R01773, EC 1.1.1.3). Catalysed by homoserine dehydrogenase: LVC68_11505. Alternatively: L-Homoserine + NADP+ <=> L-Aspartate 4-semialdehyde + NADPH + H+ (R01775, EC 1.1.1.3). Catalysed by homoserine dehydrogenase: LVC68_11505.
4. L-Homoserine <=> O-Phospho-L-homoserine. ATP + L-Homoserine <=> ADP + O-Phospho-L-homoserine (R01771, EC 2.7.1.39). Catalysed by homoserine kinase type II: LVC68_13000.
5. O-Phospho-L-homoserine <=> L-Threonine. O-Phospho-L-homoserine + H2O <=> L-Threonine + Orthophosphate (R01466, EC 4.2.3.1). Catalysed by threonine synthase: thrC (LVC68_11490).

Reaction sequence 8
1. 3-Methyl-2-oxobutanoic acid + Acetyl-CoA <=> alpha-Isopropylmalate. alpha-Isopropylmalate + CoA <=> Acetyl-CoA + 3-Methyl-2-oxobutanoic acid + H2O (R01213, EC 2.3.3.13). Catalysed by 2-isopropylmalate synthase: leuA (LVC68_07150), LVC68_07155.
2. alpha-Isopropylmalate <=> (2R,3S)-3-Isopropylmalate. alpha-Isopropylmalate <=> 2-Isopropylmaleate + H2O (R03968, EC 4.2.1.33). Catalysed by 3-isopropylmalate/(R)-2-methylmalate dehydratase large subunit: leuC (LVC68_11645); 3-isopropylmalate/(R)-2-methylmalate dehydratase small subunit: leuD (LVC68_11650). Then: (2R,3S)-3-Isopropylmalate <=> 2-Isopropylmaleate + H2O (R04001, EC 4.2.1.33). Catalysed by 3-isopropylmalate/(R)-2-methylmalate dehydratase large subunit: leuC; 3-isopropylmalate/(R)-2-methylmalate dehydratase small subunit: leuD.
3. (2R,3S)-3-Isopropylmalate => 4-Methyl-2-oxopentanoate. (2R,3S)-3-Isopropylmalate + NAD+ <=> (2S)-2-Isopropyl-3-oxosuccinate + NADH + H+ (R04426, EC 1.1.1.85). Catalysed by 3-isopropylmalate dehydrogenase: leuB (LVC68_11655). Then: 4-Methyl-2-oxopentanoate + CO2 <=> (2S)-2-Isopropyl-3-oxosuccinate (R01652). Non-enzymatic.

Reaction sequence 9
1. D-Glucose 1-phosphate <=> dTDP-glucose. dTTP + D-Glucose 1-phosphate <=> Diphosphate + dTDP-glucose (R02328, EC 2.7.7.24). Catalysed by glucose-1-phosphate thymidylyltransferase: rfbA (LVC68_14520).
2. dTDP-glucose <=> dTDP-4-oxo-6-deoxy-D-glucose. dTDP-glucose <=> dTDP-4-oxo-6-deoxy-D-glucose + H2O (R06513, EC 4.2.1.46). Catalysed by dTDP-glucose 4,6-dehydratase: rfbB (LVC68_14530).
3. dTDP-4-oxo-6-deoxy-D-glucose <=> dTDP-4-dehydro-beta-L-rhamnose (R06514, EC 5.1.3.13). Catalysed by dTDP-4-dehydrorhamnose 3,5-epimerase: rfbC (LVC68_14515), LVC68_14990.
4. dTDP-4-dehydro-beta-L-rhamnose <=> dTDP-L-rhamnose. dTDP-L-rhamnose + NADP+ <=> dTDP-4-dehydro-beta-L-rhamnose + NADPH + H+ (R02777, EC 1.1.1.133). Catalysed by dTDP-4-dehydrorhamnose reductase: rfbD (LVC68_14525).

Reaction sequence 10
1. Chorismate <=> Prephenate (R01715, EC 5.4.99.5). Catalysed by chorismate mutase / prephenate dehydratase: pheA (LVC68_07305).
2. Prephenate <=> Phenylpyruvate. Prephenate <=> Phenylpyruvate + H2O + CO2 (R01373, EC 4.2.1.51). Catalysed by chorismate mutase / prephenate dehydratase: pheA.
3. Phenylpyruvate <=> L-Phenylalanine. L-Phenylalanine + 2-Oxoglutarate <=> Phenylpyruvate + L-Glutamate (R00694, EC 2.6.1.57, 2.6.1.9). Catalysed by histidinol-phosphate aminotransferase: LVC68_08640, hisC; aromatic-amino-acid transaminase: LVC68_10085.

Reaction sequence 11 (genes listed for only part of it)
1. GTP <=> 2,5-Diamino-6-(5-phospho-D-ribosylamino)pyrimidin-4(3H)-one. GTP + 4 H2O <=> Formate + 2,5-Diamino-6-(5-phospho-D-ribosylamino)pyrimidin-4(3H)-one + 2 Orthophosphate (R00425, EC 3.5.4.25). Catalysed by 3,4-dihydroxy 2-butanone 4-phosphate synthase / GTP cyclohydrolase II: ribB (LVC68_09710).
2. 2,5-Diamino-6-(5-phospho-D-ribosylamino)pyrimidin-4(3H)-one <=> 5-Amino-6-(5'-phosphoribosylamino)uracil. 2,5-Diamino-6-(5-phospho-D-ribosylamino)pyrimidin-4(3H)-one + H2O <=> 5-Amino-6-(5'-phosphoribosylamino)uracil + Ammonia (R03459, EC 3.5.4.26). Catalysed by diaminohydroxyphosphoribosylaminopyrimidine deaminase / 5-amino-6-(5-phosphoribosylamino)uracil reductase: ribD (LVC68_11415).
3. 5-Amino-6-(5'-phosphoribosylamino)uracil <=> 5-Amino-6-(5'-phospho-D-ribitylamino)uracil. 5-Amino-6-(5'-phospho-D-ribitylamino)uracil + NADP+ <=> 5-Amino-6-(5'-phosphoribosylamino)uracil + NADPH + H+ (R03458, EC 1.1.1.193). Catalysed by diaminohydroxyphosphoribosylaminopyrimidine deaminase / 5-amino-6-(5-phosphoribosylamino)uracil reductase: ribD.
4. 5-Amino-6-(5'-phospho-D-ribitylamino)uracil <=> 5-Amino-6-(1-D-ribitylamino)uracil. Reaction R07280. No gene is listed for this step.
5. New starting compound: D-Ribulose 5-phosphate <=> L-3,4-Dihydroxybutan-2-one 4-phosphate. D-Ribulose 5-phosphate <=> L-3,4-Dihydroxybutan-2-one 4-phosphate + Formate (R07281, EC 4.1.99.12). Catalysed by 3,4-dihydroxy 2-butanone 4-phosphate synthase / GTP cyclohydrolase II: ribB.
6. 5-Amino-6-(1-D-ribitylamino)uracil + L-3,4-Dihydroxybutan-2-one 4-phosphate <=> 6,7-Dimethyl-8-(D-ribityl)lumazine. 5-Amino-6-(1-D-ribitylamino)uracil + L-3,4-Dihydroxybutan-2-one 4-phosphate <=> 6,7-Dimethyl-8-(D-ribityl)lumazine + 2 H2O + Orthophosphate (R04457, EC 2.5.1.78). Catalysed by 6,7-dimethyl-8-ribityllumazine synthase: ribH (LVC68_09715).
7. 6,7-Dimethyl-8-(D-ribityl)lumazine <=> Riboflavin. 2 6,7-Dimethyl-8-(D-ribityl)lumazine <=> Riboflavin + 5-Amino-6-(1-D-ribitylamino)uracil (R00066, EC 2.5.1.9). Catalysed by riboflavin synthase: LVC68_16405.
8. Riboflavin <=> FMN. ATP + Riboflavin <=> ADP + FMN (R00549, EC 2.7.1.26). Catalysed by riboflavin kinase / FMN adenylyltransferase: LVC68_05355.
9. FMN <=> FAD. ATP + FMN <=> Diphosphate + FAD (R00161, EC 2.7.7.2). Catalysed by riboflavin kinase / FMN adenylyltransferase: LVC68_05355.

Reaction sequence 12 (genes listed for only part of it)
1. D-Glyceraldehyde 3-phosphate + Pyruvate <=> 1-Deoxy-D-xylulose 5-phosphate. Pyruvate + D-Glyceraldehyde 3-phosphate <=> 1-Deoxy-D-xylulose 5-phosphate + CO2 (R05636, EC 2.2.1.7). Catalysed by 1-deoxy-D-xylulose-5-phosphate synthase: dxs (LVC68_04990).
2. 1-Deoxy-D-xylulose 5-phosphate <=> 2-C-Methyl-D-erythritol 4-phosphate. 2-C-Methyl-D-erythritol 4-phosphate + NADP+ <=> 1-Deoxy-D-xylulose 5-phosphate + NADPH + H+ (R05688, EC 1.1.1.267). Catalysed by 1-deoxy-D-xylulose-5-phosphate reductoisomerase: ispC (LVC68_08000).
3. 2-C-Methyl-D-erythritol 4-phosphate <=> 4-(Cytidine 5'-diphospho)-2-C-methyl-D-erythritol. 2-C-Methyl-D-erythritol 4-phosphate + CTP <=> 4-(Cytidine 5'-diphospho)-2-C-methyl-D-erythritol + Diphosphate (R05633, EC 2.7.7.60). Catalysed by 2-C-methyl-D-erythritol 4-phosphate cytidylyltransferase: ispD (LVC68_08665).
4. 4-(Cytidine 5'-diphospho)-2-C-methyl-D-erythritol <=> 2-Phospho-4-(cytidine 5'-diphospho)-2-C-methyl-D-erythritol. 4-(Cytidine 5'-diphospho)-2-C-methyl-D-erythritol + ATP <=> 2-Phospho-4-(cytidine 5'-diphospho)-2-C-methyl-D-erythritol + ADP (R05634, EC 2.7.1.148). Catalysed by 4-diphosphocytidyl-2-C-methyl-D-erythritol kinase: ispE (LVC68_04330).
5. 2-Phospho-4-(cytidine 5'-diphospho)-2-C-methyl-D-erythritol <=> 2-C-Methyl-D-erythritol 2,4-cyclodiphosphate. 2-Phospho-4-(cytidine 5'-diphospho)-2-C-methyl-D-erythritol <=> 2-C-Methyl-D-erythritol 2,4-cyclodiphosphate + CMP (R05637, EC 4.6.1.12). Catalysed by 2-C-methyl-D-erythritol 2,4-cyclodiphosphate synthase: ispF (LVC68_08670).
6. 2-C-Methyl-D-erythritol 2,4-cyclodiphosphate <=> 1-Hydroxy-2-methyl-2-butenyl 4-diphosphate. 2-C-Methyl-D-erythritol 2,4-cyclodiphosphate + 2 Reduced ferredoxin <=> 1-Hydroxy-2-methyl-2-butenyl 4-diphosphate + H2O + 2 Oxidized ferredoxin (R08689, EC 1.17.7.1). Catalysed by (E)-4-hydroxy-3-methylbut-2-enyl-diphosphate synthase: ispG (LVC68_10785). Alternatively: 1-Hydroxy-2-methyl-2-butenyl 4-diphosphate + H2O + Oxidized flavodoxin <=> 2-C-Methyl-D-erythritol 2,4-cyclodiphosphate + Reduced flavodoxin (R10859, EC 1.17.7.3). Catalysed by (E)-4-hydroxy-3-methylbut-2-enyl-diphosphate synthase: ispG.
7. 1-Hydroxy-2-methyl-2-butenyl 4-diphosphate <=> Isopentenyl diphosphate. 1-Hydroxy-2-methyl-2-butenyl 4-diphosphate + 2 Reduced ferredoxin + 2 H+ <=> Isopentenyl diphosphate + 2 Oxidized ferredoxin + H2O (R05884, EC 1.17.7.4). Catalysed by 4-hydroxy-3-methylbut-2-en-1-yl diphosphate reductase: ispH (LVC68_04075).
8. Isopentenyl diphosphate <=> Dimethylallyl diphosphate. Reaction R01123. No gene is listed for this step.

Reaction sequence 13 (genes listed for only part of it)
1. Chorismate <=> 4-Hydroxybenzoate. Reaction R01302. No gene is listed for this step.
2. 4-Hydroxybenzoate + all-trans-Polyprenyl diphosphate <=> 4-Hydroxy-3-polyprenylbenzoate. all-trans-Polyprenyl diphosphate + 4-Hydroxybenzoate <=> 4-Hydroxy-3-polyprenylbenzoate + Diphosphate (R05000, EC 2.5.1.39). Catalysed by 4-hydroxybenzoate polyprenyltransferase: ubiA (LVC68_01825).
3. 4-Hydroxy-3-polyprenylbenzoate <=> 2-Polyprenylphenol. 2-Polyprenylphenol + CO2 <=> 4-Hydroxy-3-polyprenylbenzoate (R04985, EC 4.1.1.98). Catalysed by 4-hydroxy-3-polyprenylbenzoate decarboxylase: ubiD (LVC68_11625); flavin prenyltransferase: LVC68_11620.
4. 2-Polyprenylphenol <=> 2-Polyprenyl-6-hydroxyphenol. 2-Polyprenylphenol + Prephenate + Acceptor <=> 2-Polyprenyl-6-hydroxyphenol + Phenylpyruvate + CO2 + Reduced acceptor (R13439, EC 1.97.1.15). Catalysed by 2-(all-trans-polyprenyl)phenol 6-hydroxylase (prephenate) UbiU: LVC68_11600; 2-(all-trans-polyprenyl)phenol 6-hydroxylase (prephenate) UbiV: LVC68_11605.
5. 2-Polyprenyl-6-hydroxyphenol <=> 2-Polyprenyl-6-methoxyphenol. 2-Polyprenyl-6-hydroxyphenol + S-Adenosyl-L-methionine <=> 2-Polyprenyl-6-methoxyphenol + S-Adenosyl-L-homocysteine (R08769, EC 2.1.1.222). Catalysed by 2-polyprenyl-6-hydroxyphenyl methylase / 3-demethylubiquinone-9 3-methyltransferase: ubiG (LVC68_07325).
6. 2-Polyprenyl-6-methoxyphenol <=> 2-Methoxy-6-all-trans-polyprenyl-1,4-benzoquinol. 2-Polyprenyl-6-methoxyphenol + Prephenate + Acceptor <=> 2-Methoxy-6-all-trans-polyprenyl-1,4-benzoquinol + Phenylpyruvate + CO2 + Reduced acceptor (R13440, EC 1.97.1.15). Catalysed by 2-(all-trans-polyprenyl)phenol 6-hydroxylase (prephenate) UbiU: LVC68_11600; 2-(all-trans-polyprenyl)phenol 6-hydroxylase (prephenate) UbiV: LVC68_11605.
7. 2-Methoxy-6-all-trans-polyprenyl-1,4-benzoquinol <=> 5-Methoxy-2-methyl-3-(all-trans-polyprenyl)benzene-1,4-diol. S-Adenosyl-L-methionine + 2-Methoxy-6-all-trans-polyprenyl-1,4-benzoquinol <=> S-Adenosyl-L-homocysteine + 5-Methoxy-2-methyl-3-(all-trans-polyprenyl)benzene-1,4-diol (R09737, EC 2.1.1.201). Catalysed by demethylmenaquinone methyltransferase / 2-methoxy-6-polyprenyl-1,4-benzoquinol methylase: LVC68_00425, ubiE (LVC68_04175).
8. 5-Methoxy-2-methyl-3-(all-trans-polyprenyl)benzene-1,4-diol <=> 3-Demethylubiquinol. 5-Methoxy-2-methyl-3-(all-trans-polyprenyl)benzene-1,4-diol + Prephenate + Acceptor <=> 3-Demethylubiquinol + Phenylpyruvate + CO2 + Reduced acceptor (R13441, EC 1.97.1.15). Catalysed by 2-(all-trans-polyprenyl)phenol 6-hydroxylase (prephenate) UbiU: LVC68_11600; 2-(all-trans-polyprenyl)phenol 6-hydroxylase (prephenate) UbiV: LVC68_11605.
9. 3-Demethylubiquinol <=> Ubiquinol. S-Adenosyl-L-methionine + 3-Demethylubiquinol <=> S-Adenosyl-L-homocysteine + Ubiquinol (R12657, EC 2.1.1.64). Catalysed by 2-polyprenyl-6-hydroxyphenyl methylase / 3-demethylubiquinone-9 3-methyltransferase: ubiG.

Reaction sequence 14 (genes listed for only part of it)
1. L-Aspartate <=> 4-Phospho-L-aspartate. Reaction R00480 (LVC68_10450), as in step 1 of reaction sequence 7.
2. 4-Phospho-L-aspartate <=> L-Aspartate 4-semialdehyde. Reaction R02291 (asd), as in step 2 of reaction sequence 7.
3. L-Aspartate 4-semialdehyde <=> (2S,4S)-4-Hydroxy-2,3,4,5-tetrahydrodipicolinate. L-Aspartate 4-semialdehyde + Pyruvate <=> (2S,4S)-4-Hydroxy-2,3,4,5-tetrahydrodipicolinate + H2O (R10147, EC 4.3.3.7). Catalysed by 4-hydroxy-tetrahydrodipicolinate synthase: dapA (LVC68_04810), dapA (LVC68_06005).
4. (2S,4S)-4-Hydroxy-2,3,4,5-tetrahydrodipicolinate <=> 2,3,4,5-Tetrahydrodipicolinate. 2,3,4,5-Tetrahydrodipicolinate + NAD+ + H2O <=> (2S,4S)-4-Hydroxy-2,3,4,5-tetrahydrodipicolinate + NADH + H+ (R04198, EC 1.17.1.8). Catalysed by 4-hydroxy-tetrahydrodipicolinate reductase: dapB (LVC68_15530). Alternatively: 2,3,4,5-Tetrahydrodipicolinate + NADP+ + H2O <=> (2S,4S)-4-Hydroxy-2,3,4,5-tetrahydrodipicolinate + NADPH + H+ (R04199, EC 1.17.1.8). Catalysed by 4-hydroxy-tetrahydrodipicolinate reductase: dapB.
5. 2,3,4,5-Tetrahydrodipicolinate <=> LL-2,6-Diaminoheptanedioate. Reaction R07613. No gene is listed for this step.
6. LL-2,6-Diaminoheptanedioate <=> meso-2,6-Diaminoheptanedioate. Reaction R02735. No gene is listed for this step.
7. meso-2,6-Diaminoheptanedioate <=> L-Lysine. meso-2,6-Diaminoheptanedioate <=> L-Lysine + CO2 (R00451, EC 4.1.1.20). Catalysed by diaminopimelate decarboxylase: lysA (LVC68_13585).

Reaction sequence 15 (genes listed for only part of it)
1. Ammonia <=> L-Glutamine. ATP + L-Glutamate + Ammonia <=> ADP + Orthophosphate + L-Glutamine (R00253, EC 6.3.1.2). Catalysed by glutamine synthetase: glnA (LVC68_10685).
2. L-Glutamine <=> Carbamoyl phosphate. 2 ATP + L-Glutamine + HCO3- + H2O <=> 2 ADP + Orthophosphate + L-Glutamate + Carbamoyl phosphate (R00575, EC 6.3.5.5). Catalysed by carbamoyl-phosphate synthase large subunit: carB (LVC68_09220), LVC68_14965; carbamoyl-phosphate synthase small subunit: carA (LVC68_09225).
3. Carbamoyl phosphate <=> L-Citrulline. Carbamoyl phosphate + L-Ornithine <=> Orthophosphate + L-Citrulline (R01398, EC 2.1.3.3). Catalysed by ornithine carbamoyltransferase: argF (LVC68_12690).
4. L-Citrulline <=> N-(L-Arginino)succinate. ATP + L-Citrulline + L-Aspartate <=> AMP + Diphosphate + N-(L-Arginino)succinate (R01954, EC 6.3.4.5). Catalysed by argininosuccinate synthase: argG (LVC68_09660).
5. N-(L-Arginino)succinate <=> L-Arginine. N-(L-Arginino)succinate <=> Fumarate + L-Arginine (R01086, EC 4.3.2.1). Catalysed by argininosuccinate lyase: argH (LVC68_05715).
6. L-Arginine <=> CO2 + Ammonia. Reaction R13308. No gene is listed for this step.

Reaction sequence 16 (genes listed for only part of it)
1. L-Valine <=> 3-Methyl-2-oxobutanoic acid. Reaction R01214 (LVC68_00855), as in step 5 of reaction sequence 1.
2. 3-Methyl-2-oxobutanoic acid <=> 2-Dehydropantoate. 5,10-Methylenetetrahydrofolate + 3-Methyl-2-oxobutanoic acid + H2O <=> Tetrahydrofolate + 2-Dehydropantoate (R01226, EC 2.1.2.11). Catalysed by 3-methyl-2-oxobutanoate hydroxymethyltransferase: panB (LVC68_03685).
3. 2-Dehydropantoate <=> (R)-Pantoate. Reaction R02472. No gene is listed for this step.
4. New starting compound: L-Aspartate <=> beta-Alanine. Reaction R00489. No gene is listed for this step.
5. (R)-Pantoate + beta-Alanine <=> Pantothenate. ATP + (R)-Pantoate + beta-Alanine <=> AMP + Diphosphate + Pantothenate (R02473, EC 6.3.2.1). Catalysed by pantoate--beta-alanine ligase: panC (LVC68_03680).

Reaction sequence 17 (genes listed for only part of it)
1. Dimethylallyl diphosphate + Isopentenyl diphosphate <=> Geranyl diphosphate. Dimethylallyl diphosphate + Isopentenyl diphosphate <=> Diphosphate + Geranyl diphosphate (R01658, EC 2.5.1.1). Catalysed by farnesyl diphosphate synthase: LVC68_04985.
2. Geranyl diphosphate + Isopentenyl diphosphate <=> trans,trans-Farnesyl diphosphate. Geranyl diphosphate + Isopentenyl diphosphate <=> Diphosphate + trans,trans-Farnesyl diphosphate (R02003, EC 2.5.1.10). Catalysed by farnesyl diphosphate synthase: LVC68_04985.
3. trans,trans-Farnesyl diphosphate + Isopentenyl diphosphate <=> Geranylgeranyl diphosphate. Reaction R02061. No gene is listed for this step.

Further reactions
3-Oxo-OPC8-CoA <=> OPC6-CoA. OPC6-CoA + Acetyl-CoA <=> CoA + 3-Oxo-OPC8-CoA (R07891, EC 2.3.1.16). Catalysed by acetyl-CoA acyltransferase: LVC68_14180.
3-Oxo-OPC6-CoA <=> OPC4-CoA. OPC4-CoA + Acetyl-CoA <=> CoA + 3-Oxo-OPC6-CoA (R07895, EC 2.3.1.16). Catalysed by acetyl-CoA acyltransferase: LVC68_14180.
3-Oxo-OPC4-CoA <=> (+)-7-Isojasmonic acid CoA. (+)-7-Isojasmonic acid CoA + Acetyl-CoA <=> CoA + 3-Oxo-OPC4-CoA (R07899, EC 2.3.1.16). Catalysed by acetyl-CoA acyltransferase: LVC68_14180.
Geranylgeranyl diphosphate <=> Prephytoene diphosphate. 2 Geranylgeranyl diphosphate <=> Diphosphate + Prephytoene diphosphate (R02065, EC 2.5.1.32). Catalysed by 15-cis-phytoene synthase: hpnD (LVC68_10625).
Prephytoene diphosphate <=> 15-cis-Phytoene. Prephytoene diphosphate <=> Diphosphate + 15-cis-Phytoene (R04218, EC 2.5.1.32). Catalysed by 15-cis-phytoene synthase: hpnD.
Acetyl-CoA <=> Acetoacetyl-CoA. 2 Acetyl-CoA <=> CoA + Acetoacetyl-CoA (R00238, EC 2.3.1.16, 2.3.1.9). Catalysed by acetyl-CoA C-acetyltransferase: LVC68_02865, LVC68_04920, LVC68_06420, LVC68_06660, LVC68_09090, LVC68_14755; acetyl-CoA acyltransferase: LVC68_14180.
trans-Anhydromevalonate 5-phosphate <=> Isopentenyl phosphate. trans-Anhydromevalonate 5-phosphate <=> Isopentenyl phosphate + CO2 (R12895, EC 4.1.1.126). Catalysed by flavin prenyltransferase: LVC68_11620.
1,4-Dihydroxy-2-naphthoyl-CoA <=> 1,4-Dihydroxy-2-naphthoate. 1,4-Dihydroxy-2-naphthoyl-CoA + H2O <=> 1,4-Dihydroxy-2-naphthoate + CoA (R07262, EC 3.1.2.28). Catalysed by 1,4-dihydroxy-2-naphthoyl-CoA hydrolase: LVC68_16615.
2-Phosphoglycolate <=> Glycolate. 2-Phosphoglycolate + H2O <=> Glycolate + Orthophosphate (R01334, EC 3.1.3.18). Catalysed by phosphoglycolate phosphatase: gph (LVC68_01725), LVC68_11915.
Glycolate + Oxygen <=> Glyoxylate + Hydrogen peroxide (R00475, EC 1.1.3.15). Catalysed by glycolate dehydrogenase FAD-linked subunit: LVC68_02020; glycolate dehydrogenase FAD-binding subunit: glcE (LVC68_00725); glycolate dehydrogenase iron-sulfur subunit: glcF (LVC68_00735).
Hydrogen peroxide <=> Oxygen. 2 Hydrogen peroxide <=> Oxygen + 2 H2O (R00009, EC 1.11.1.6). Catalysed by catalase: LVC68_02730, LVC68_08220.
Glyoxylate + L-Glutamate <=> 2-Oxoglutarate + Glycine. Glycine + 2-Oxoglutarate <=> Glyoxylate + L-Glutamate (R00372, EC 2.6.1.-). Catalysed by 2-aminoadipate transaminase: LVC68_08060, LVC68_15180.
Glycine <=> L-Serine. 5,10-Methylenetetrahydrofolate + Glycine + H2O <=> Tetrahydrofolate + L-Serine (R00945, EC 2.1.2.1). Catalysed by glycine hydroxymethyltransferase: LVC68_06555.
Hydroxypyruvate <=> D-Glycerate. D-Glycerate + NAD+ <=> Hydroxypyruvate + NADH + H+ (R01388, EC 1.1.1.81). Catalysed by glyoxylate/hydroxypyruvate/2-ketogluconate reductase: LVC68_09395; glyoxylate/hydroxypyruvate reductase: LVC68_02775.
Hydroxypyruvate <=> D-Glycerate. D-Glycerate + NADP+ <=> Hydroxypyruvate + NADPH + H+ (R01392, EC 1.1.1.79, 1.1.1.81). Catalysed by glyoxylate/hydroxypyruvate/2-ketogluconate reductase: LVC68_09395; glyoxylate/hydroxypyruvate reductase: LVC68_02775.
Glycine <=> Ammonia. Glycine + Tetrahydrofolate + NAD+ <=> 5,10-Methylenetetrahydrofolate + Ammonia + CO2 + NADH + H+ (R01221, EC 1.4.1.27). Catalysed by glycine cleavage system P protein (glycine dehydrogenase): gcvP (LVC68_06685); dihydrolipoyl dehydrogenase: lpdA (LVC68_06950), lpdA (LVC68_07870), LVC68_10110, lpdA (LVC68_14605); glycine cleavage system T protein (aminomethyltransferase): gcvT (LVC68_06695); glycine cleavage system H protein: gcvH (LVC68_06690).
Demethylmenaquinol <=> Menaquinol. Demethylmenaquinol + S-Adenosyl-L-methionine <=> Menaquinol + S-Adenosyl-L-homocysteine (R09736, EC 2.1.1.163). Catalysed by demethylmenaquinone methyltransferase / 2-methoxy-6-polyprenyl-1,4-benzoquinol methylase: LVC68_00425, ubiE.
D-Mannose 6-phosphate <=> D-Mannose 1-phosphate (R01818, EC 5.4.2.8). Catalysed by phosphomannomutase: LVC68_09330.
Uroporphyrinogen III <=> Precorrin 2. 2 S-Adenosyl-L-methionine + Uroporphyrinogen III <=> 2 S-Adenosyl-L-homocysteine + Precorrin 2 (R03194, EC 2.1.1.107). Catalysed by uroporphyrin-III C-methyltransferase: cobA (LVC68_06135); uroporphyrinogen III methyltransferase / synthase: LVC68_12905.
Anthraniloyl-CoA <=> 2-Methylquinolin-4-ol. Anthraniloyl-CoA + 2 Malonyl-CoA <=> 2-Methylquinolin-4-ol + 3 CO2 + 3 CoA (R12049, EC 2.3.1.-). Catalysed by acyl carrier protein: LVC68_00350, acpP (LVC68_11840).
Indoleglycerol phosphate <=> Indole. Indoleglycerol phosphate <=> Indole + D-Glyceraldehyde 3-phosphate (R02340, EC 4.2.1.20). Catalysed by tryptophan synthase alpha chain: trpA; tryptophan synthase beta chain: trpB.
L-Methionine <=> S-Adenosyl-L-methionine. Orthophosphate + Diphosphate + S-Adenosyl-L-methionine <=> ATP + L-Methionine + H2O (R00177, EC 2.5.1.6). Catalysed by S-adenosylmethionine synthetase: metK (LVC68_13640).
Prephenate <=> L-Arogenate. Oxaloacetate + L-Arogenate <=> L-Aspartate + Prephenate (R01731, EC 2.6.1.57). Catalysed by aromatic-amino-acid transaminase: LVC68_10085.
L-Arogenate <=> L-Phenylalanine. L-Arogenate <=> L-Phenylalanine + H2O + CO2 (R00691, EC 4.2.1.51). Catalysed by chorismate mutase / prephenate dehydratase: pheA.
O-Acetyl-L-serine + Hydrogen sulfide <=> L-Cysteine. O-Acetyl-L-serine + Hydrogen sulfide <=> L-Cysteine + Acetate (R00897, EC 2.5.1.47). Catalysed by cysteine synthase: cysK (LVC68_02945), LVC68_05075.
L-Glutamate + L-Cysteine => gamma-L-Glutamyl-L-cysteine. ATP + L-Glutamate + L-Cysteine <=> ADP + Orthophosphate + gamma-L-Glutamyl-L-cysteine (R00894, EC 6.3.2.2). Catalysed by glutamate---cysteine ligase: gshA (LVC68_09695), gshA (LVC68_15460).
L-Histidine => Hercynine. L-Histidine + 3 S-Adenosyl-L-methionine + H+ <=> Hercynine + 3 S-Adenosyl-L-homocysteine (R01169, EC 2.1.1.44). Catalysed by L-histidine Nalpha-methyltransferase: egtD (LVC68_10285).
trans,trans-Farnesyl diphosphate <=> di-trans,poly-cis-Undecaprenyl diphosphate. trans,trans-Farnesyl diphosphate + 8 Isopentenyl diphosphate <=> di-trans,poly-cis-Undecaprenyl diphosphate + 8 Diphosphate (R06447, EC 2.5.1.31). Catalysed by undecaprenyl diphosphate synthase: uppS (LVC68_07990).

Name of this pathway: Biosynthesis of secondary metabolites - Melaminivora jejuensis
KEGG pathway mje01110
Class: Pathway map
